Citric acid cycle in Campylobacter coli 2553
Subsystem of AGORA2 Campylobacter coli 2553, a genome-scale metabolic model of Campylobacter coli 2553, version 2.01. It holds 20 reactions and 21 genes.

1. succinate dehyrdogenase (SUCD4), EC 1.3.99.1
   FADH2 + Ubiquinone-8 <=> FAD + Ubiquinol-8  (cytosol)
   Genes: CCO106_RS08930 and CCO106_RS08935

2. aconitase (half-reaction A, Citrate hydro-lyase) (ACONTa), EC 4.2.1.3
   Citrate <=> cis-Aconitate + H2O  (cytosol)
   Genes: CCO106_RS03545

3. aconitase (half-reaction B, Isocitrate hydro-lyase) (ACONTb), EC 4.2.1.3
   cis-Aconitate + H2O <=> Isocitrate  (cytosol)
   Genes: CCO106_RS03545

4. Isocitrate Dehydrogenase (NADP) (ICDHy), EC 1.1.1.42
   Isocitrate + NADP+ => 2-Oxoglutarate + CO2 + NADPH  (cytosol)
   Genes: 887316.3.581_10.peg or 887316.3.581_10.peg

5. 2-oxoglutarate synthase (rev) (OOR2r), EC 1.2.7.3
   CO2 + Reduced ferredoxin + Succinyl-CoA <=> 2-Oxoglutarate + CoA + Oxidized ferredoxin + H+  (cytosol)
   Genes: 887316.3.585_16.peg or 887316.3.586_14.peg or 887316.3.587_15.peg or 887316.3.588_17.peg

6. Citrate Lyase (CITL), EC 4.1.3.6
   Citrate => Acetate + Oxaloacetate  (cytosol)
   Genes: CCO106_RS03165

7. citrate synthase (CS), EC 2.3.3.1, 2.3.3.16, 2.3.3.3
   Acetyl-CoA + H2O + Oxaloacetate => Citrate + CoA + H+  (cytosol)

8. Oxaloacetate synthase, reversible (OAASr), EC 2.3.3.1, 2.3.3.3, 4.1.3.7
   Citrate + CoA + H+ <=> Acetyl-CoA + H2O + Oxaloacetate  (cytosol)
   Genes: 887316.3.333.peg

9. Malate Dehydrogenase (MDH), EC 1.1.1.299, 1.1.1.37
   L-malate + NAD+ <=> H+ + NADH + Oxaloacetate  (cytosol)
   Genes: 887316.3.582_38.peg

10. ITP oxaloacetate carboxy lyase adding ITP phosphoenolpyruvate forming, irreversible (OAACLi)
   ITP(3-) + Oxaloacetate => CO2 + IDP(3-) + Phosphoenolpyruvate  (cytosol)
   Genes: CCO106_RS03480

11. phosphoenolpyruvate carboxykinase (PPCK), EC 4.1.1.49
   ATP + Oxaloacetate => ADP + CO2 + Phosphoenolpyruvate  (cytosol)
   Genes: CCO106_RS01875

12. fumarate reductase (FRD2), EC 1.3.99.1
   Fumarate + Menaquinol 8 => Menaquinone 8 + Succinate  (cytosol)
   Genes: CCO106_RS08930 or unknown genes and FOC43_RS05420 [WP_002783123.1] and unknown genes or (CCO106_RS08935 and CCO106_RS08930)

13. Malate dehydrogenase (menaquinone 8 as acceptor) (MDH3), EC 1.1.5.4
   L-malate + Menaquinone 8 => Menaquinol 8 + Oxaloacetate  (cytosol)
   Genes: 887316.3.142_40.peg

14. succinate dehydrogenase (SUCD1), EC 1.3.5.2
   FAD + Succinate <=> FADH2 + Fumarate  (cytosol)
   Genes: (CCO106_RS08935 and unknown gene and CCO106_RS08930) or FOC43_RS05420 [WP_002783123.1]

15. fumarate reductase (FRD7), EC 1.3.99.1
   Fumarate + Ubiquinol-8 => Ubiquinone-8 + Succinate  (cytosol)

16. succinate dehydrogenase (irreversible) (SUCDi), EC 1.3.5.2
   Ubiquinone-8 + Succinate => Fumarate + Ubiquinol-8  (cytosol)

17. Fumarase (FUM), EC 4.2.1.2
   Fumarate + H2O <=> L-malate  (cytosol)
   Genes: 887316.3.1643_36.peg or 887316.3.81_36.peg

18. (S)-Malate:FAD oxidoreductase, irreversible (MALFADOi)
   FAD + L-malate => FADH2 + Oxaloacetate  (cytosol)
   Genes: CCO106_RS08850 or FOC43_RS05500 [WP_002778331.1]

19. Malate dehydrogenase (ubiquinone 8 as acceptor) (MDH2), EC 1.1.5.4
   L-malate + Ubiquinone-8 => Oxaloacetate + Ubiquinol-8  (cytosol)
   Genes: 887316.3.142_40.peg

20. succinyl-CoA synthetase (ADP-forming) (SUCOAS), EC 6.2.1.5
   ATP + CoA + Succinate <=> ADP + phosphate + Succinyl-CoA  (cytosol)
   Genes: 887316.3.583_21.peg or 887316.3.584_20.peg